L-leucine biosynthesis in an organism or community that the file does not name
Subsystem of agita_genomic (mishakula-group/Dechloromonas_agitata_GSM), a genome-scale metabolic model of an organism or community that the file does not name. It holds 10 reactions and 8 genes.

1. (2R,3S)-3-methylmalate:NAD+ oxidoreductase (rxn00735_c0), EC 1.1.1.85
   NAD-c0 + D-erythro-3-Methylmalate-c0 => CO2-c0 + NADH-c0 + 2-Oxobutyrate-c0  (cytosol)
   Genes: NZ_KI912532_1_104823_103774 or NZ_KI912532_1_2012443_2011376
   KEGG R00994; MetaNetX MNXR106779

2. 3-Isopropylmalate:NAD+ oxidoreductase (IPMD), EC 1.1.1.85
   NAD-c0 + 3-Isopropylmalate-c0 <=> H+-c0 + NADH-c0 + 2-isopropyl-3-oxosuccinate-c0  (cytosol)
   Genes: NZ_KI912532_1_104823_103774 or NZ_KI912532_1_2012443_2011376
   KEGG R04426; MetaNetX MNXR100878

3. L-Leucine:2-oxoglutarate aminotransferase (BCTA_glu_h), EC 2.6.1.42
   2-Oxoglutarate-c0 + L-Leucine-c0 <=> L-Glutamate-c0 + 4MOP-c0  (cytosol)
   Genes: NZ_KI912532_1_1054905_1054018 or NZ_KI912532_1_3609769_3610662
   KEGG R01090; MetaNetX MNXR96229

4. L-Valine:2-oxoglutarate aminotransferase (BCTA_val_h), EC 2.6.1.42
   2-Oxoglutarate-c0 + L-Valine-c0 <=> L-Glutamate-c0 + 3-Methyl-2-oxobutanoate-c0  (cytosol)
   Genes: NZ_KI912532_1_1054905_1054018 or NZ_KI912532_1_3609769_3610662
   KEGG R01214; MetaNetX MNXR96230

5. acetyl-CoA:3-methyl-2-oxobutanoate C-acetyltransferase (thioester-hydrolysing, carboxymethyl-forming) (IPPS), EC 2.3.3.13, 4.1.3.12
   H2O-c0 + Acetyl-CoA-c0 + 3-Methyl-2-oxobutanoate-c0 => H+-c0 + CoA-c0 + 2-Isopropylmalate-c0  (cytosol)
   Genes: NZ_KI912532_1_3442130_3440601 or NZ_KI912532_1_367430_369079
   KEGG R01213; MetaNetX MNXR100879

6. 2-Isopropylmalate hydro-lyase (IMDHT), EC 4.2.1.33
   2-Isopropylmalate-c0 <=> H2O-c0 + 2-Isopropylmaleate-c0  (cytosol)
   Genes: NZ_KI912532_1_105474_104836 and NZ_KI912532_1_107105_105714
   KEGG R03968; MetaNetX MNXR100826

7. 3-Isopropylmalate hydro-lyase (IMDHT_3c2hmp), EC 4.2.1.33
   3-Isopropylmalate-c0 <=> H2O-c0 + 2-Isopropylmaleate-c0  (cytosol)
   Genes: NZ_KI912532_1_105474_104836 and NZ_KI912532_1_107105_105714
   KEGG R04001; MetaNetX MNXR100827

8. 3-isopropylmalate dehydratase (rxn12193_c0), EC 4.2.1.33
   2-Isopropylmalate-c0 <=> 3-Isopropylmalate-c0  (cytosol)
   Genes: NZ_KI912532_1_105474_104836 and NZ_KI912532_1_107105_105714
   KEGG R10170; MetaNetX MNXR113536

9. 3-isopropylmalate dehydrogenase (rxn11245_c0), EC 1.1.1.85
   NAD-c0 + 3-Isopropylmalate-c0 => CO2-c0 + NADH-c0 + 4MOP-c0  (cytosol)
   Genes: NZ_KI912532_1_104823_103774 or NZ_KI912532_1_2012443_2011376
   KEGG R10052; MetaNetX MNXR113436

10. L-Isoleucine:2-oxoglutarate aminotransferase (BCTA), EC 2.6.1.42
   2-Oxoglutarate-c0 + L-Isoleucine-c0 <=> L-Glutamate-c0 + 3MOP-c0  (cytosol)
   Genes: NZ_KI912532_1_1054905_1054018 or NZ_KI912532_1_3609769_3610662
   KEGG R02199; MetaNetX MNXR96228